M_xanthus_model_V5_2 (BondonMickael/M_xanthus-E_coli-Predation): Folate biosynthesis
Organism: an organism or community that the file does not name
19 reactions and 17 genes.
The model file names no subsystems; reactions are grouped by the subsystem or pathway that their identifiers have in BiGG, VMH, KEGG or MetaCyc, so a group may be only a fragment of its pathway.

1. chorismate:L-glutamine aminotransferase, EC 2.6.1.85
   Chorismate + L-Glutamine -> ADC + L-Glutamate  (cytosol)
   Genes: MXAN_1589 and MXAN_1590

2. 4-amino-4-deoxychorismate pyruvate-lyase, EC 4.1.3.38
   ADC -> ABEE + H+ + Pyruvate  (cytosol)
   Genes: MXAN_1588

3. 2-amino-4-hydroxy-6-hydroxymethyl-7,8-dihydropteridine-diphosphate:4-aminobenzoate 2-amino-4-hydroxydihydropteridine-6-methenyltransferase [c], EC 2.5.1.15
   2-Amino-4-hydroxy-6-hydroxymethyl-7-8-dihydropteridinediphosphate + ABEE -> Dihydropteroate + H+ + PPi  (cytosol)
   Genes: MXAN_4353 or MXAN_5925

4. 2-amino-4-hydroxy-6-hydroxymethyl-7,8-dihydropteridine:4-aminobenzoate 2-amino-4-hydroxydihydropteridine-6-methenyltransferase [c], EC 2.5.1.15
   ABEE + 6-hydroxymethyl dihydropterin <-> Dihydropteroate + H2O  (cytosol)
   Genes: MXAN_4353 or MXAN_5925

5. 7,8-dihydropteroate:L-glutamate ligase (ADP-forming), EC 6.3.2.12, 6.3.2.17
   ATP + Dihydropteroate + L-Glutamate -> ADP + Dihydrofolate + H+ + Phosphate  (cytosol)
   Genes: MXAN_2705

6. 10-Formyltetrahydrofolate:L-glutamate ligase (ADP-forming), EC 6.3.2.12, 6.3.2.17
   10-Formyltetrahydrofolate + ATP + L-Glutamate -> 10-Formyl-THF-L-glutamate + ADP + H+ + Phosphate  (cytosol)
   Genes: MXAN_2705

7. Tetrahydrofolate:L-glutamate gamma-ligase (ADP-forming), EC 6.3.2.17
   ATP + L-Glutamate + Tetrahydrofolate <-> ADP + H+ + Phosphate + THF-L-glutamate  (cytosol)
   Genes: MXAN_2705

8. GTP 8,9-hydrolase [c], EC 3.5.4.16
   GTP + H2O -> Formamidopyrimidine nucleoside triphosphate  (cytosol)
   Genes: MXAN_2955

9. formamidopyrimidine nucleoside triphosphate amidohydrolase [c], EC 3.5.4.16
   Formamidopyrimidine nucleoside triphosphate + H2O <-> 2,5-Diaminopyrimidine nucleoside triphosphate + Formate  (cytosol)
   Genes: MXAN_2955

10. 2,5-Diaminopyrimidine nucleoside triphosphate mutase [c], EC 3.5.4.16
   2,5-Diaminopyrimidine nucleoside triphosphate <-> 2,5-Diamino-6-(5'-triphosphoryl-3',4'-trihydroxy-2'-oxopentyl)- amino-4-oxopyrimidine  (cytosol)
   Genes: MXAN_2955

11. 2-Amino-4-hydroxy-6-(erythro-1,2,3-trihydroxypropyl) dihydropteridine triphosphate hydrolase [c], EC 3.5.4.16
   2,5-Diamino-6-(5'-triphosphoryl-3',4'-trihydroxy-2'-oxopentyl)- amino-4-oxopyrimidine -> 7,8-Dihydroneopterin 3'-triphosphate + H2O  (cytosol)
   Genes: MXAN_2955

12. Dihydroneopterin triphosphate pyrophosphatase, EC 3.6.1.-, 3.6.1.67
   7,8-Dihydroneopterin 3'-triphosphate + H2O -> Dihydroneopterin phosphate + 2 H+ + PPi  (cytosol)
   Genes: MXAN_4215

13. 2-Amino-4-hydroxy-6-(erythro-1,2,3-trihydroxypropyl) dihydropteridine triphosphate phosphohydrolase (alkaline optimum) [c], EC 3.1.3.1
   7,8-Dihydroneopterin 3'-triphosphate + 3 H2O -> Dihydroneopterin + 3 H+ + 3 Phosphate  (cytosol)
   Genes: (MXAN_4457 and MXAN_1389) or MXAN_1389 or MXAN_1389

14. 2-amino-4-hydroxy-6-(D-erythro-1,2,3-trihydroxypropyl)-7,8-dihydropteridine glycolaldehyde-lyase [c], EC 4.1.2.25
   Dihydroneopterin <-> 6-hydroxymethyl dihydropterin + Glycolaldehyde  (cytosol)
   Genes: MXAN_4112 and MXAN_6878

15. ATP:2-amino-4-hydroxy-6-hydroxymethyl-7,8-dihydropteridine 6'-pyrophosphotransferase [c], EC 2.7.6.3
   6-hydroxymethyl dihydropterin + ATP -> 2-Amino-4-hydroxy-6-hydroxymethyl-7-8-dihydropteridinediphosphate + AMP  (cytosol)
   Genes: MXAN_5925

16. 7,8-dihydroneopterin 3'-triphosphate acetaldehyde-lyase (6-carboxy-5,6,7,8-tetrahydropterin and triphosphate-forming) [c], EC 4.1.2.50
   7,8-Dihydroneopterin 3'-triphosphate + H2O <-> 6-Carboxy-5,6,7,8-tetrahydropterin + Acetaldehyde + H+ + Triphosphate  (cytosol)
   Genes: MXAN_6868 and MXAN_2834

17. 6-carboxy-5,6,7,8-tetrahydropterin ammonia-lyase, EC 4.3.99.3
   6-Carboxy-5,6,7,8-tetrahydropterin + H+ -> 7-Carboxy-7-carbaguanine + NH3  (cytosol)
   Genes: MXAN_0478

18. 7-carboxy-7-carbaguanine:ammonia ligase (ADP-forming), EC 6.3.4.20
   7-Carboxy-7-carbaguanine + ATP + NH3 -> ADP + H2O + H+ + Phosphate + 7-Cyano-7-deazaguanine  (cytosol)
   Genes: MXAN_6417

19. 7-aminomethyl-7-carbaguanine:NADP+ oxidoreductase [c], EC 1.7.1.13
   2 NADP + Base Q <-> 3 H+ + 2 NADPH + 7-Cyano-7-deazaguanine  (cytosol)
   Genes: MXAN_6316